One subsystem of Lactobacillus johnsonii FI9785 (Tjmoutinho/Lactobacillus), a genome-scale metabolic model of Lactobacillus johnsonii FI9785: 4 reactions and 2 genes.
The model file names no subsystems; reactions are grouped by the subsystem or pathway that their identifiers have in BiGG, VMH, KEGG or MetaCyc, so a group may be only a fragment of its pathway.

reaction | equation | compartment | EC | gene rule | PMID
Palmitoyl-CoA:retinol O-acyltransferase | Palmitoyl-CoA + Retinol ⇌ CoA + Retinol palmitate | cytosol | 2.3.1.76 | 633699_._4_._peg_._1252 | -
Acyl-CoA:retinol O-acyltransferase | Retinol + Acyl-CoA ⇌ CoA + H+ + Retinyl ester | cytosol | 2.3.1.76 | 633699_._4_._peg_._1252 | -
Retinol:NAD+ oxidoreductase | NAD + Retinol ⇌ NADH + H+ + Retinal | cytosol | 1.1.1.1, 1.1.1.105 | 633699_._4_._peg_._1478 | -
Palmitoyl-CoA:retinol O-acyltransferase | Palmitoyl-CoA + 11-cis-Retinol ⇌ CoA + 11-cis-Retinyl palmitate | cytosol | 2.3.1.76 | 633699_._4_._peg_._1252 | -

Subsystem: Retinol metabolism